superpathway of fermentation (Chlamydomonas reinhardtii) in Bacteroides ovatus
Subsystem of Generated by homology with MetaCyc database (JunGeng/Microbiota-D3), a genome-scale metabolic model of Bacteroides ovatus. It holds 5 reactions and 5 genes.

1. acetate kinase, EC 2.7.2.1
   acetate + ATP <-> acetyl phosphate + ADP  (system)
   Genes: Bovatus_RS18490 [WP_004299738.1]
   Rhea 11355; KEGG R00315

2. phosphate acetyltransferase;phosphotransacetylase, EC 2.3.1.8
   acetyl-CoA + phosphate <-> acetyl phosphate + CoA  (system)
   Genes: pta [WP_004299737.1]
   Rhea 19524; KEGG R00230

3. Fe hydrogenase;Ech hydrogenase, EC 1.12.7.2
   H2 + 2 Oxidized-ferredoxins <-> 2 H+ + 2 Reduced-ferredoxins  (system)
   Genes: nuoH [WP_004301463.1]
   Rhea 17448; KEGG R00019

4. pyruvate formate-lyase;pyruvate formate lyase, EC 2.3.1.54
   acetyl-CoA + formate <-> CoA + pyruvate  (system)
   Genes: pflB [WP_004302311.1]
   Rhea 11847; KEGG R00212

5. D-lactate dehydrogenase, EC 1.1.1.28
   NADH + H+ + pyruvate -> (R)-lactate + NAD+  (system)
   Genes: Bovatus_RS08095 [WP_004300772.1]
   Rhea 16371; KEGG R00704

Genes: Bovatus_RS08095, Bovatus_RS18490, nuoH, pflB, pta